Cardiolipin Biosynthesis CL(i-12:0/i-16:0/i-22:0/a-21:0) (SMP0052646, PW053554)

Organism: Homo sapiens
Category: Disease

Summary:
Cardiolipin (CL) is an important component of the inner mitochondrial membrane where it constitutes about 20% of the total lipid composition. It is essential for the optimal function of numerous enzymes that are involved in mitochondrial energy metabolism. (Wikipedia) Cardiolipin biosynthesis occurs mainly in the mitochondria, but there also exists an alternative synthesis route for CDP-diacylglycerol that takes place in the endoplasmic reticulum. This second route may supplement this pathway. All membrane-localized enzymes are coloured dark green in the image. First, dihydroxyacetone phosphate (or glycerone phosphate) from glycolysis is used by the cytosolic enzyme glycerol-3-phosphate dehydrogenase [NAD(+)] to synthesize sn-glycerol 3-phosphate. Second, the mitochondrial outer membrane enzyme glycerol-3-phosphate acyltransferase esterifies an acyl-group to the sn-1 position of sn-glycerol 3-phosphate to form 1-acyl-sn-glycerol 3-phosphate (lysophosphatidic acid or LPA). Third, the enzyme 1-acyl-sn-glycerol-3-phosphate acyltransferase converts LPA into phosphatidic acid (PA or 1,2-diacyl-sn-glycerol 3-phosphate) by esterifying an acyl-group to the sn-2 position of the glycerol backbone. PA is then transferred to the inner mitochondrial membrane to continue cardiolipin synthesis. Fourth, magnesium-dependent phosphatidate cytidylyltransferase catalyzes the conversion of PA into CDP-diacylglycerol. Fifth, CDP-diacylglycerol--glycerol-3-phosphate 3-phosphatidyltransferase synthesizes phosphatidylglycerophosphate (PGP). Sixth, phosphatidylglycerophosphatase and protein-tyrosine phosphatase dephosphorylates PGP to form phosphatidylglycerol (PG). Last, cardiolipin synthase catalyzes the synthesis of cardiolipin by transferring a phosphatidyl group from a second CDP-diacylglycerol to PG. It requires a divalent metal cation cofactor. Newly synthesized cardiolipins undergo remodeling, a process carried out by the enzyme tafazzin. A mutated tafazzin gene disrupts this post-synthetic remodeling and causes Barth syndrome (BTHS), an X-linked human disease (PMID: 16973164). BTHS patients seem to lack acyl specificity and consequently, many potential cardiolipin species can exist (PMID: 16226238).

Proteins:
Phosphatidate cytidylyltransferase 2 (CDS2, O95674); Cardiolipin synthase (CRLS1, Q9UJA2); CDP-diacylglycerol--glycerol-3-phosphate 3-phosphatidyltransferase, mitochondrial (PGS1, Q32NB8); Glycerol-3-phosphate acyltransferase 1, mitochondrial (GPAM, Q9HCL2); Glycerol-3-phosphate dehydrogenase [NAD(+)], cytoplasmic (GPD1, P21695); Phosphatidylglycerophosphatase and protein-tyrosine phosphatase 1 (PTPMT1, Q8WUK0); 1-acyl-sn-glycerol-3-phosphate acyltransferase epsilon (AGPAT5, Q9NUQ2)

Metabolites:
CDP-DG(i-12:0/i-16:0); CDP-DG(i-22:0/a-21:0); CL(i-12:0/i-16:0/i-22:0/a-21:0); Coenzyme A; Cytidine monophosphate; Cytidine triphosphate; Dihydroxyacetone phosphate; Glycerol 3-phosphate; Hydrogen Ion; Isododecanoyl-CoA; Isohexadecanoyl-CoA; LPA(i-12:0/0:0); NAD; NADH; PA(i-12:0/i-16:0); PG(i-12:0/i-16:0); PGP(i-12:0/i-16:0); Phosphate; Pyrophosphate; Water

Steps:
1. NADH + Dihydroxyacetone phosphate + Hydrogen Ion => NAD + Glycerol 3-phosphate; enzyme: Glycerol-3-phosphate dehydrogenase [NAD(+)], cytoplasmic (GPD1)
2. Isododecanoyl-CoA + Glycerol 3-phosphate => Coenzyme A + LPA(i-12:0/0:0); enzyme: Glycerol-3-phosphate acyltransferase 1, mitochondrial (GPAM)
3. LPA(i-12:0/0:0) + Isohexadecanoyl-CoA => Coenzyme A + PA(i-12:0/i-16:0); enzyme: 1-acyl-sn-glycerol-3-phosphate acyltransferase epsilon (AGPAT5)
4. Cytidine triphosphate + PA(i-12:0/i-16:0) => CDP-DG(i-12:0/i-16:0) + Pyrophosphate; enzyme: Phosphatidate cytidylyltransferase 2 (CDS2); EC 2.7.7.41
5. CDP-DG(i-12:0/i-16:0) + Glycerol 3-phosphate => Cytidine monophosphate + PGP(i-12:0/i-16:0); enzyme: CDP-diacylglycerol--glycerol-3-phosphate 3-phosphatidyltransferase, mitochondrial (PGS1); EC 2.7.8.5
6. Water + PGP(i-12:0/i-16:0) => PG(i-12:0/i-16:0) + Phosphate; enzyme: Phosphatidylglycerophosphatase and protein-tyrosine phosphatase 1 (PTPMT1)
7. PG(i-12:0/i-16:0) + CDP-DG(i-22:0/a-21:0) => Cytidine monophosphate + CL(i-12:0/i-16:0/i-22:0/a-21:0); enzyme: Cardiolipin synthase (CRLS1)

Linked pathways:
Glycolysis via Dihydroxyacetone phosphate

References:
PMID 16678169, PMID 21173190, PMID 22409430, PMID 18238778, PMID 16460752, PMID 24549054, PMID 7772607, PMID 14702039, PMID 17974005